One subsystem of Model Exported from COBRA Toolbox (hongzhonglu/yeast_GEM_multi_omics_analysis), a genome-scale metabolic model of Saccharomyces cerevisiae S288C: 12 reactions and 9 genes.

1. 3,4-dihydroxy-2-butanone-4-phosphate synthase
   D-ribulose 5-phosphate -> 2-hydroxy-3-oxobutyl phosphate + formate + H+  (cytoplasm)
   Genes: RIB3 [YDR487C]

2. riboflavin synthase
   2-hydroxy-3-oxobutyl phosphate + 5-amino-6-(D-ribitylamino)uracil -> 6,7-dimethyl-8-(1-D-ribityl)lumazine + H+ + 2 H2O + phosphate  (cytoplasm)
   Genes: RIB4 [YOL143C]
   Note: model.S(601,738) curated (PR #222)

3. riboflavin synthase
   2 6,7-dimethyl-8-(1-D-ribityl)lumazine + H+ -> 5-amino-6-(D-ribitylamino)uracil + riboflavin  (cytoplasm)
   Genes: RIB5 [YBR256C]
   Note: model.S(601,739) curated (PR #222)

4. riboflavin kinase
   ATP + riboflavin -> ADP + FMN + H+  (cytoplasm)
   Genes: FMN1 [YDR236C]

5. FMN adenylyltransferase
   ATP + FMN + H+ -> diphosphate + FAD  (cytoplasm)
   Genes: FAD1 [YDL045C]

6. riboflavin-5-phosphate phosphohydrolase
   FMN + H2O <-> phosphate + riboflavin  (cytoplasm)
   Genes: DIA3 [YDL024C]
   Note: added after new annotation (PR #142)

7. GTP cyclohydrolase II
   GTP + 3 H2O -> 2,5-diamino-4-hydroxy-6-(5-phosphoribosylamino)pyrimidine + diphosphate + formate + 2 H+  (cytoplasm)
   Genes: RIB1 [YBL033C]

8. 2,5-diamino-6-ribosylamino-4(3H)-pyrimidinone 5'-phosphate reductase (NADPH)
   2,5-diamino-4-hydroxy-6-(5-phosphoribosylamino)pyrimidine + H+ + NADPH -> 2,5-diamino-6-(5-phosphono)ribitylamino-4(3H)-pyrimidinone + NADP(+)  (cytoplasm)
   Genes: RIB7 [YBR153W]

9. 2,5-diamino-6-ribitylamino-4(3H)-pyrimidinone 5'-phosphate deaminase
   2,5-diamino-6-(5-phosphono)ribitylamino-4(3H)-pyrimidinone + H+ + H2O -> 5-amino-6-(5-phosphoribitylamino)uracil + ammonium  (cytoplasm)
   Genes: RIB2 [YOL066C]
   Note: KEGG ID curated (PR #220)

10. pyrimidine phosphatase
   5-amino-6-(5-phosphoribitylamino)uracil + H2O -> 5-amino-6-(D-ribitylamino)uracil + phosphate  (cytoplasm)

11. riboflavin kinase
   ATP + riboflavin -> ADP + FMN + H+  (cytoplasm)
   Genes: FMN1 [YDR236C]

12. FMN adenylyltransferase
   ATP + FMN + H+ -> diphosphate + FAD  (cytoplasm)
   Genes: FAD1 [YDL045C]

Genes: RIB2, RIB7, RIB3, FAD1, RIB1, FMN1, RIB4, RIB5, DIA3

Subsystem: Riboflavin metabolism